Valine, leucine, and isoleucine metabolism in an organism or community that the file does not name
Subsystem of JB_bin_5_pep (JianfengLiu1/Biohydrogen_GEMs_iMeta), a genome-scale metabolic model of an organism or community that the file does not name. It holds 13 reactions and 7 genes.
The model file names no subsystems; reactions are grouped by the subsystem or pathway that their identifiers have in BiGG, VMH, KEGG or MetaCyc, so a group may be only a fragment of its pathway.

1. Acetolactate synthase (ACLS), EC 2.2.1.6
   H+ + 2 Pyruvate -> (S)-2-Acetolactate + CO2  (cytosol)
   Genes: JB_bin_5_GM000502

2. Ketol-acid reductoisomerase (2,3-dihydroxy-3-methylbutanoate) (KARA1), EC 1.1.1.383, 1.1.1.86
   (R)-2,3-Dihydroxy-3-methylbutanoate + NADP+ <-> (S)-2-Acetolactate + H+ + NADPH  (cytosol)

3. Dihydroxy-acid dehydratase (2,3-dihydroxy-3-methylbutanoate) (DHAD1), EC 4.2.1.9
   (R)-2,3-Dihydroxy-3-methylbutanoate -> 3-Methyl-2-oxobutanoate + H2O  (cytosol)
   Genes: JB_bin_5_GM000506

4. 2-isopropylmalate synthase (IPPS), EC 2.3.3.13
   3-Methyl-2-oxobutanoate + Acetyl-CoA + H2O -> 3-Carboxy-3-hydroxy-4-methylpentanoate + CoA + H+  (cytosol)
   Genes: JB_bin_5_GM000880 or JB_bin_5_GM000883

5. 2-isopropylmalate hydratase (IPPMIb), EC 4.2.1.33
   2-Isopropylmaleate + H2O <-> 3-Carboxy-3-hydroxy-4-methylpentanoate  (cytosol)
   Genes: JB_bin_5_GM000882 or (JB_bin_5_GM000881 and JB_bin_5_GM000882)

6. Valine transaminase (VALTA), EC 2.6.1.42, 2.6.1.6
   2-Oxoglutarate + L-Valine <-> 3-Methyl-2-oxobutanoate + L-Glutamate  (cytosol)

7. 3-isopropylmalate dehydrogenase (IPMD), EC 1.1.1.85
   3-Carboxy-2-hydroxy-4-methylpentanoate + NAD+ -> 3-Carboxy-4-methyl-2-oxopentanoate + H+ + NADH  (cytosol)
   Genes: JB_bin_5_GM000878

8. 2-Oxo-4-methyl-3-carboxypentanoate decarboxylation (OMCDC), EC 1.1.1.85
   3-Carboxy-4-methyl-2-oxopentanoate + H+ -> 4-Methyl-2-oxopentanoate + CO2  (cytosol)
   Genes: JB_bin_5_GM000878 (can also be spontaneous)

9. 3-isopropylmalate dehydratase (IPPMIa), EC 4.2.1.33
   3-Carboxy-2-hydroxy-4-methylpentanoate <-> 2-Isopropylmaleate + H2O  (cytosol)
   Genes: JB_bin_5_GM000882 or (JB_bin_5_GM000881 and JB_bin_5_GM000882)

10. L-threonine deaminase (THRD_L), EC 4.3.1.19
   L-Threonine -> 2-Oxobutanoate + Ammonium  (cytosol)

11. 2-aceto-2-hydroxybutanoate synthase (ACHBS), EC 2.2.1.6
   2-Oxobutanoate + H+ + Pyruvate -> (S)-2-Aceto-2-hydroxybutanoate + CO2  (cytosol)
   Genes: JB_bin_5_GM000502

12. Ketol-acid reductoisomerase (2-Acetolactate) (KARA2), EC 1.1.1.86
   (S)-2-Aceto-2-hydroxybutanoate + H+ + NADPH <-> (R)-2,3-Dihydroxy-3-methylpentanoate + NADP+  (cytosol)

13. Dihydroxy-acid dehydratase (2,3-dihydroxy-3-methylpentanoate) (DHAD2), EC 4.2.1.9
   (R)-2,3-Dihydroxy-3-methylpentanoate -> (S)-3-Methyl-2-oxopentanoate + H2O  (cytosol)
   Genes: JB_bin_5_GM000506

Genes: JB_bin_5_GM000502, JB_bin_5_GM000506, JB_bin_5_GM000878, JB_bin_5_GM000882, JB_bin_5_GM000881, JB_bin_5_GM000880, JB_bin_5_GM000883